One subsystem of AGORA 1.03 Corynebacterium glucuronolyticum ATCC 51867, a genome-scale metabolic model of Corynebacterium glucuronolyticum ATCC 51867: 11 reactions and 14 genes.

reaction | equation | compartment | EC | gene rule | PMID
3-deoxy-D-arabino-heptulosonate 7-phosphate synthetase | D-Erythrose 4-phosphate + Water + Phosphoenolpyruvate -> 2-Dehydro-3-deoxy-D-arabino-heptonate 7-phosphate + hydrogenphosphate | cytosol | 2.5.1.54 | unknown genes and g.2213.peg.341 | -
3-dehydroquinate synthase | 2-Dehydro-3-deoxy-D-arabino-heptonate 7-phosphate -> 3-Dehydroquinate + hydrogenphosphate | cytosol | 4.2.3.4 | g.2213.peg.2382 | -
3-dehydroquinate dehydratase, irreversible | 3-Dehydroquinate -> 3-Dehydroshikimate + Water | cytosol | 4.2.1.10 | g.2213.peg.2186 | -
shikimate dehydrogenase | 3-Dehydroshikimate + proton + Nicotinamide adenine dinucleotide phosphate - reduced <-> Nicotinamide adenine dinucleotide phosphate + Shikimate | cytosol | 1.1.1.25, 1.1.1.282 | g.2213.peg.2166 or g.2213.peg.1714 | -
shikimate kinase | ATP + Shikimate -> ADP + proton + Shikimate 5-phosphate | cytosol | 2.7.1.71 | 548477.4.peg.643 | -
3-phosphoshikimate 1-carboxyvinyltransferase | Phosphoenolpyruvate + Shikimate 5-phosphate <-> 5-O-(1-Carboxyvinyl)-3-phosphoshikimate + hydrogenphosphate | cytosol | 2.5.1.19 | 548477.4.peg.1383 | -
chorismate synthase | 5-O-(1-Carboxyvinyl)-3-phosphoshikimate -> chorismate + hydrogenphosphate | cytosol | 4.2.3.5 | 548477.4.peg.642 | -
chorismate mutase | chorismate -> Prephenate | cytosol | 5.4.99.5 | 548477.4.peg.2109 | -
L-arogenate:2-oxoglutarate aminotransferase | L-Arogenate + Oxaloacetate <-> L-aspartate(1-) + Prephenate | cytosol | - | 548477.4.peg.1097 or 548477.4.peg.1354 or 548477.4.peg.1793 or 548477.4.peg.75 | -
prephenate dehydratase | proton + Prephenate -> carbon dioxide + Water + keto-phenylpyruvate | cytosol | 4.2.1.51, 4.2.1.91 | 548477.4.peg.43 | -
Phenylalanine Transaminase | 2-Oxoglutarate + L-phenylalanine <-> L-glutamate(1-) + keto-phenylpyruvate | cytosol | 2.6.1.1, 2.6.1.5, 2.6.1.57 | 548477.4.peg.1097 or 548477.4.peg.1793 | -

Subsystem: Phenylalanine metabolism